Phenylpropanoid biosynthesis in Escherichia coli F11
Subsystem of AGORA2 Escherichia coli F11, a genome-scale metabolic model of Escherichia coli F11, version 2.01. It holds 4 reactions and 2 genes.

reaction | equation | compartment | EC | gene rule | PMID
CALDHOR: Coniferyl aldehyde:NADP oxidoreductase | Coniferaldehyde + H2O + NADP+ ⇌ Ferulate + 2 H+ + NADPH | cytosol | - | WP_000173201.1 or ECF11_RS05430 | -
CALDOR: Coniferyl aldehyde:NAD oxidoreductase | Coniferaldehyde + H2O + NAD+ ⇌ Ferulate + 2 H+ + NADH | cytosol | - | WP_000173201.1 or ECF11_RS05430 | -
SALDOR: sinapoyl aldehyde:NADP oxidoreductase | H2O + NADP+ + Sinapaldehyde ⇌ 2 H+ + NADPH + Sinapate | cytosol | - | ECF11_RS05430 or WP_000173201.1 | -
SPLALDOR: sinapoyl aldehyde:NAD oxidoreductase | H2O + NAD+ + Sinapaldehyde ⇌ 2 H+ + NADH + Sinapate | cytosol | - | WP_000173201.1 or ECF11_RS05430 | -